One subsystem of 1055532.3 (emmamglass/PATHGENN), a genome-scale metabolic model of Helicobacter pylori Aklavik86: 64 reactions and 40 genes.
The model file names no subsystems; reactions are grouped by the subsystem or pathway that their identifiers have in BiGG, VMH, KEGG or MetaCyc, so a group may be only a fragment of its pathway.
Gene identifiers with a prefix, such as oni:Osc7112_4342, appear to be sequence matches in KEGG and can belong to other species.

1. Adenylate Cyclase, Nucleus, EC 4.6.1.1
   ATP → cAMP + PPi + H+  (cytosol)
   Genes: oni:Osc7112_4342 or lep:Lepto7376_4199

2. Adenosine 3',5'-Phosphate 5'-Nucleotidohydrolase, Nucleus, EC 3.1.4.17, 3.1.4.53
   H2O + cAMP → AMP + H+  (cytosol)
   Genes: nga:Ngar_c25140

3. Guanylate Cyclase, Nucleus, EC 4.6.1.1, 4.6.1.2
   GTP → cGMP + PPi + H+  (cytosol)
   Genes: oni:Osc7112_4342 or lep:Lepto7376_4199

4. 3.6.4.9-RXN, EC 3.6.1.15, 3.6.1.3, 3.6.1.5
   H2O + ATP → ADP + Phosphate + H+  (cytosol)
   Genes: hpyk:HPAKL86_02955 or mmet:MCMEM_1767 or abt:ABED_0456 or hpyk:HPAKL86_06915

5. APS:ATP adenylyltransferase, EC 2.7.7.53
   ATP + APS → Sulfate + AppppA + H+  (cytosol)
   Genes: trl:A3L10_05800 or hhp:HPSH112_03300

6. ADP:ATP adenylyltransferase, EC 2.7.7.53
   ATP + ADP → Phosphate + H+ + AppppA  (cytosol)
   Genes: trl:A3L10_05800 or hhp:HPSH112_03300

7. Gtp Diphosphokinase, EC 2.7.6.5
   ATP + GTP ⇌ Guanosine 5'-triphosphate,3'-diphosphate + AMP + 2 H+  (cytosol)
   Genes: hpyk:HPAKL86_05105

8. Guanosine-5'-Triphosphate,3'-Diphosphate Pyrophosphatase, EC 3.6.1.11, 3.6.1.40
   H2O + Guanosine 5'-triphosphate,3'-diphosphate → Phosphate + H+ + Guanosine 3',5'-bis(diphosphate)  (cytosol)
   Genes: hpyk:HPAKL86_02620

9. Guanosine-3',5'-bis(diphosphate) 3'-pyrophosphohydrolase, EC 3.1.7.2
   Guanosine 3',5'-bis(diphosphate) + H2O → GDP + PPi  (cytosol)
   Genes: hpyk:HPAKL86_05105

10. Sulfate Adenylyltransferase, EC 2.7.7.4
   PPi + APS → ATP + Sulfate  (cytosol)
   Genes: fla:SY85_11130 or brk:CWS35_01960 or ckl:CKL_1795 or bra:BRADO1063 or ccoi:YSU_00810 or ahu:A6A40_03165

11. ATP:IDP phosphotransferase, EC 2.7.4.6
   IDP + ATP ⇌ ITP + ADP  (cytosol)
   Genes: hpyk:HPAKL86_05985

12. Inosine 5'-triphosphate pyrophosphohydrolase, EC 3.6.1.-, 3.6.1.19, 3.6.1.8
   H2O + ITP → PPi + 2 H+ + IMP  (cytosol)
   Genes: hhm:BN341_17700

13. 5'-AMP nucleotidase, EC 3.1.3.5, 3.1.3.99
   IMP + H2O ⇌ Inosine + Phosphate  (cytosol)
   Genes: hpyk:HPAKL86_03395 or tnr:Thena_1171

14. ADENYLOSUCCINATE-SYNTHASE-RXN, EC 6.3.4.4
   GTP + L-Aspartate + IMP → Adenylosuccinate + Phosphate + GDP + 2 H+  (cytosol)
   Genes: hpyk:HPAKL86_02245

15. 6-N-(1,2-dicarboxyethyl)AMP AMP-lyase, EC 4.3.2.2
   Adenylosuccinate ⇌ AMP + Fumarate  (cytosol)
   Genes: hpyk:HPAKL86_05780

16. 6-N-(1,2-Dicarboxyethyl)Amp Amp-Lyase, EC 4.3.2.2
   SAICAR ⇌ Fumarate + AICAR  (cytosol)
   Genes: hpyk:HPAKL86_05780

17. IMP dehydrogenase, EC 1.1.1.205
   H2O + NAD + IMP ⇌ NADH + H+ + XMP  (cytosol)
   Genes: hpyk:HPAKL86_02900

18. Gmp Synthetase, EC 6.3.4.1, 6.3.5.2
   XMP + ATP + NH3 → GMP + PPi + AMP + 3 H+  (cytosol)
   Genes: hpyk:HPAKL86_05580

19. 5'-AMP nucleotidase, EC 3.1.3.5
   H2O + GMP ⇌ Guanosine + Phosphate  (cytosol)
   Genes: hpyk:HPAKL86_03395 or tnr:Thena_1171

20. Inosine-5'-Phosphate:Nadp+ Oxidoreductase (Aminating), EC 1.6.6.8, 1.7.1.7
   NADPH + 2 H+ + GMP → NADP + NH3 + IMP  (cytosol)
   Genes: hpyk:HPAKL86_02775

21. Guanylate Kinase, EC 2.7.4.8
   ATP + H+ + GMP ⇌ ADP + GDP  (cytosol)
   Genes: hpa:HPAG1_0324

22. GMP synthase, EC 6.3.5.2
   H2O + ATP + L-Glutamine + XMP → PPi + AMP + L-Glutamate + 3 H+ + GMP  (cytosol)
   Genes: hpyk:HPAKL86_05580

23. Xanthosine 5'-Phosphate Phosphohydrolase, EC 3.1.3.5
   H2O + XMP → Xanthosine + Phosphate  (cytosol)
   Genes: hpyk:HPAKL86_03395 or tnr:Thena_1171

24. ATP:ADP phosphatransferase
   →
   Genes: hpyk:HPAKL86_05985 Closed in the default model.

25. Gdp Phosphotransferase, EC 2.7.4.6
   ATP + GDP ⇌ ADP + GTP  (cytosol)
   Genes: hpyk:HPAKL86_05985

26. Atp:Didp Phosphotransferase, EC 2.7.4.6
   dIDP + ATP ⇌ dITP + ADP  (cytosol)
   Genes: hpyk:HPAKL86_05985

27. 2'-Deoxyinosine-5'-triphosphate pyrophosphohydrolase, EC 3.6.1.-, 3.6.1.19
   H2O + dITP → dIMP + PPi + 2 H+  (cytosol)
   Genes: hhm:BN341_17700

28. Adenylylsulfate Kinase, EC 2.7.1.25
   ATP + APS ⇌ ADP + 3-phosphoadenylylsulfate + H+  (cytosol)
   Genes: brk:CWS35_01960 or bra:BRADO1063 or ahu:A6A40_03165

29. 5'-Nucleotidase, EC 3.1.3.5
   H2O + AMP → Adenosine + Phosphate  (cytosol)
   Genes: hpyk:HPAKL86_03395 or tnr:Thena_1171

30. Purine Nucleoside Phosphorylase, EC 2.4.2.1
   Phosphate + Adenosine ⇌ Adenine + Ribose 1-phosphate  (cytosol)
   Genes: grl:LPB144_01320 or hpyk:HPAKL86_05905

31. Deoxyadenosine:orthophosphate ribosyltransferase, EC 2.4.2.1
   Adenine + deoxyribose-1-phosphate → Phosphate + Deoxyadenosine  (cytosol)
   Genes: grl:LPB144_01320 or hpyk:HPAKL86_05905

32. ADENPRIBOSYLTRAN-RXN, EC 2.4.2.7, 2.4.2.8
   PRPP + Adenine → PPi + AMP + H+  (cytosol)
   Genes: hpa:HPAG1_0551 or syf:Synpcc7942_2454

33. Inosine:Phosphate Alpha-D-Ribosyltransferase, EC 2.4.2.1, 2.4.2.15
   HYXN + Ribose 1-phosphate → Phosphate + Inosine  (cytosol)
   Genes: grl:LPB144_01320 or hpyk:HPAKL86_05905

34. Xanthosine:Orthophosphate Ribosyltransferase, EC 2.4.2.-, 2.4.2.1
   XAN + Ribose 1-phosphate → Phosphate + Xanthosine  (cytosol)
   Genes: grl:LPB144_01320 or hpyk:HPAKL86_05905

35. Purine Nucleoside Phosphorylase, EC 2.4.2.1, 2.4.2.15
   Guanine + Ribose 1-phosphate → Phosphate + Guanosine  (cytosol)
   Genes: grl:LPB144_01320 or hpyk:HPAKL86_05905

36. 2'-Deoxyadenosine 5'-monophosphate phosphohydrolase, EC 3.1.3.5
   dAMP + H2O → Deoxyadenosine + Phosphate  (cytosol)
   Genes: hpyk:HPAKL86_03395 or hsd:SD1D_2073 or tnr:Thena_1171

37. Atp:Damp Phosphotransferase, EC 2.7.4.11, 2.7.4.3
   ATP + H+ + dAMP ⇌ ADP + dADP  (cytosol)
   Genes: hpyk:HPAKL86_04195

38. Dadp Phosphotransferase, EC 2.7.4.6
   dADP + ATP ⇌ dATP + ADP  (cytosol)
   Genes: hpyk:HPAKL86_05985

39. 2'-Deoxyadenosine 5'-diphosphate:oxidized-thioredoxin, EC 1.17.4.1
   ADP + trdrd ⇌ H2O + dADP + trdox  (cytosol)
   Genes: hpyk:HPAKL86_05800 or hpyk:HPAKL86_04345

40. 2'-Deoxyguanosine 5'-diphosphate:oxidized-thioredoxin, EC 1.17.4.1
   GDP + trdrd ⇌ H2O + dGDP + trdox  (cytosol)
   Genes: hpyk:HPAKL86_05800 or hpyk:HPAKL86_04345

41. Dgdp Phosphotransferase, EC 2.7.4.6
   dGDP + ATP ⇌ dGTP + ADP  (cytosol)
   Genes: hpyk:HPAKL86_05985

42. 2'-Deoxyguanosine 5'-triphosphate diphosphohydrolase, EC 3.6.1.-, 3.6.1.19
   H2O + dGTP → PPi + 2 H+ + dGMP  (cytosol)
   Genes: hhm:BN341_17700

43. 2'-Deoxyguanosine 5'-monophosphate phosphohydrolase, EC 3.1.3.5
   dGMP + H2O → Deoxyguanosine + Phosphate  (cytosol)
   Genes: hpyk:HPAKL86_03395 or hsd:SD1D_2073 or tnr:Thena_1171

44. Dgmp Phosphotransferase, EC 2.7.4.12, 2.7.4.8
   ATP + H+ + dGMP ⇌ ADP + dGDP  (cytosol)
   Genes: hpa:HPAG1_0324

45. Adenylokinase, EC 2.7.4.3
   ATP + AMP + H+ ⇌ 2 ADP  (cytosol)
   Genes: hpyk:HPAKL86_04195

46. Deoxyguanosine:orthophosphate ribosyltransferase, EC 2.4.2.1, 2.4.2.4
   deoxyribose-1-phosphate + Guanine → Phosphate + Deoxyguanosine  (cytosol)
   Genes: grl:LPB144_01320 or hpyk:HPAKL86_05905

47. Deoxyinosine:orthophosphate ribosyltransferase, EC 2.4.2.1, 2.4.2.4
   HYXN + deoxyribose-1-phosphate → Deoxyinosine + Phosphate  (cytosol)
   Genes: grl:LPB144_01320 or hpyk:HPAKL86_05905

48. Diphosphate 5-Phospho-Alpha-D-Ribosyltransferase, EC 2.4.2.22, 2.4.2.7, 2.4.2.8
   PRPP + Guanine → PPi + H+ + GMP  (cytosol)
   Genes: hpa:HPAG1_0551 or syf:Synpcc7942_2454 or hpyk:HPAKL86_04885

49. 1-(5'-Phosphoribosyl)-5-Amino-4-Imidazolecarboxamide:Pyrophosphate Phosphoribosyltransferase, EC 2.4.2.7
   5-Amino-4-imidazolecarboxyamide + PRPP → AICAR + PPi + H+  (cytosol)
   Genes: hpa:HPAG1_0551 or syf:Synpcc7942_2454

50. Adp-Ribose Pyrophosphatase, EC 3.6.1.-, 3.6.1.13, 3.6.1.21
   ADPribose + H2O → AMP + 2 H+ + ribose-5-phosphate  (cytosol)
   Genes: ndo:DDD_3093

51. Allantoinase, EC 3.5.2.5
   (S)-(+)-allantoin + H2O → Allantoate + H+  (cytosol)
   Genes: elq:Ga0102493_11601

52. Xmp:Pyrophosphate Phosphoribosyltransferase, EC 2.4.2.22, 2.4.2.8
   PRPP + XAN → PPi + H+ + XMP  (cytosol)
   Genes: hpyk:HPAKL86_04885

53. XTP pyrophosphohydrolase, EC 3.6.1.-, 3.6.1.19, 3.6.1.66
   XTP + H2O → PPi + 2 H+ + XMP  (cytosol)
   Genes: hhm:BN341_17700

54. GTP diphosphohydrolase (diphosphate-forming), EC 3.6.1.19, 3.6.1.8
   H2O + GTP → PPi + 2 H+ + GMP  (cytosol)
   Genes: hhm:BN341_17700

55. 2',3'-Cyclic GMP 3'-nucleotidohydrolase, EC 3.1.4.16
   2',3'-Cyclic GMP + H2O ⇌ Gp + H+  (cytosol)
   Genes: hpyk:HPAKL86_01815

56. 3'-nucleotidase (GMP), EC 3.1.3.6
   H2O + Gp → Phosphate + Guanosine  (cytosol)
   Genes: hpyk:HPAKL86_01815

57. 2',3'-Cyclic AMP 3'-nucleotidohydrolase, EC 3.1.4.16
   2',3'-Cyclic AMP + H2O ⇌ 3'-AMP + H+  (cytosol)
   Genes: hpyk:HPAKL86_01815

58. 3'-Adenosine monophosphate phosphohydrolase, EC 3.1.3.6
   H2O + 3'-AMP → Phosphate + Adenosine  (cytosol)
   Genes: hpyk:HPAKL86_01815

59. Urea amidohydrolase, EC 3.5.1.5
   Urea + H2O + 2 H+ → CO2 + 2 NH3  (cytosol)

60. Ribose-5-phosphate:ammonia ligase (ADP-forming), EC 6.3.4.7
   ATP + NH3 + alpha-D-Ribose 5-phosphate → ADP + Phosphate + H+ + 5-Phosphoribosylamine  (cytosol)

61. Phosphoribosylglycinamide Synthetase, EC 6.3.4.13
   Glycine + 5-Phosphoribosylamine + ATP → GAR + ADP + Phosphate + H+  (cytosol)
   Genes: hpyk:HPAKL86_01280

62. 10-Formyltetrahydrofolate:5'-Phosphoribosylglycinamide Formyltransferase, EC 2.1.2.2
   10-Formyltetrahydrofolate + GAR → N-Formyl-GAR + H+ + Tetrahydrofolate  (cytosol)

63. 5'-Phosphoribosylformylglycinamide:L-Glutamine Amido-Ligase (Adp-Forming), EC 6.3.5.3
   N-Formyl-GAR + H2O + ATP + L-Glutamine → 5'-Phosphoribosylformylglycinamidine + ADP + Phosphate + L-Glutamate + H+  (cytosol)

64. 2-(Formamido)-N1-(5-Phosphoribosyl)Acetamidine Cyclo-Ligase (Adp-Forming), EC 6.3.3.1
   5'-Phosphoribosylformylglycinamidine + ATP → ADP + Phosphate + H+ + AIR  (cytosol)

Subsystem: Purine metabolism